bsubtilis (hollowjellyfish0405/GEM-Analysis-gapseq-AlphaGEM-Zebrafish): formaldehyde oxidation VII (THF pathway)
Organism: an organism or community that the file does not name
3 reactions and 2 genes.

1. 5,10-methylenetetrahydrofolate:NADP+ oxidoreductase (rxn00907_c0), EC 1.5.1.5
   NADP + 5-10-Methylenetetrahydrofolate <=> NADPH + 5-10-Methenyltetrahydrofolate  (cytosol)
   Genes: sp_P54382_P54382

2. 5,10-Methenyltetrahydrofolate 5-hydrolase(decyclizing) (rxn01211_c0), EC 3.5.4.9
   H2O + 5-10-Methenyltetrahydrofolate <=> H+ + 10-Formyltetrahydrofolate  (cytosol)
   Genes: sp_P54382_P54382

3. 10-Formyltetrahydrofolate amidohydrolase (rxn00691_c0), EC 3.5.1.10
   H2O + 10-Formyltetrahydrofolate => H+ + Formate + Tetrahydrofolate  (cytosol)
   Genes: sp_O34990_O34990